De Novo Triacylglycerol Biosynthesis TG(19:0/a-21:0/18:0) (SMP0105270, PW106311)

Organism: Rattus norvegicus
Category: Metabolic

Reactions:
1. NADH + Dihydroxyacetone phosphate + Hydrogen Ion => NAD + Glycerol 3-phosphate; enzyme: Glycerol-3-phosphate dehydrogenase [NAD(+)], cytoplasmic (Gpd1l)
2. Nonadecanoyl-CoA + Glycerol 3-phosphate => Coenzyme A + LPA(19:0/0:0); enzyme: Glycerol-3-phosphate acyltransferase 2, mitochondrial (Gpat2)
3. Transport: LPA(19:0/0:0) [Mitochondrial Outer Membrane] => LPA(19:0/0:0) [Endoplasmic Reticulum Membrane]
4. Anteisoheneicosanoyl-CoA + LPA(19:0/0:0) => Coenzyme A + PA(19:0/a-21:0); enzyme: 1-acylglycerol-3-phosphate O-acyltransferase 1
5. Water + PA(19:0/a-21:0) => DG(19:0/a-21:0/0:0) + Phosphate; enzyme: Lipin 2
6. DG(19:0/a-21:0/0:0) + Stearoyl-CoA => Coenzyme A + TG(19:0/a-21:0/18:0); enzyme: Diacylglycerol O-acyltransferase (Dgat1)

Linked pathways:
Glycolysis via Dihydroxyacetone phosphate

Proteins:
Glycerol-3-phosphate dehydrogenase [NAD(+)] (Gpd1l, D3ZAP9); Glycerol-3-phosphate acyltransferase 2, mitochondrial (Gpat2, D3ZI76); 1-acylglycerol-3-phosphate O-acyltransferase 1; Lipin 2; Diacylglycerol O-acyltransferase 1 (Dgat1, Q9ERM3)

Metabolites:
Anteisoheneicosanoyl-CoA; Coenzyme A; DG(19:0/a-21:0/0:0); Dihydroxyacetone phosphate; Glycerol 3-phosphate; Hydrogen Ion; LPA(19:0/0:0); NAD; NADH; Nonadecanoyl-CoA; PA(19:0/a-21:0); Phosphate; Stearoyl-CoA; TG(19:0/a-21:0/18:0); Water

Summary:
A triglyceride (TG, triacylglycerol, TAG, or triacylglyceride) is an ester derived from glycerol and three fatty acids. Triglycerides are the main constituents of body fat in humans and other animals, as well as vegetable fat. They are also present in the blood to enable the bidirectional transference of adipose fat and blood glucose from the liver, and are a major component of human skin oils (Wikipedia). De novo biosynthesis of triglycerides is also known as the phosphatidic acid pathway, and it is mainly associated with the liver and adipose tissue. All membrane-localized enzymes are coloured dark green in the image. First, dihydroxyacetone phosphate (or glycerone phosphate) from glycolysis is used by the cytosolic enzyme glycerol-3-phosphate dehydrogenase [NAD(+)] to synthesize sn-glycerol 3-phosphate. Second, the mitochondrial outer membrane enzyme glycerol-3-phosphate acyltransferase esterifies an acyl-group to the sn-1 position of sn-glycerol 3-phosphate to form 1-acyl-sn-glycerol 3-phosphate (lysophosphatidic acid or LPA). The next three steps are localized to the endoplasmic reticulum membrane. The enzyme 1-acyl-sn-glycerol-3-phosphate acyltransferase converts LPA into phosphatidic acid (1,2-diacyl-sn-glycerol 3-phosphate) by esterifying an acyl-group to the sn-2 position of the glycerol backbone. Next, magnesium-dependent phosphatidate phosphatase catalyzes the conversion of phosphatidic acid into diacylglycerol. Last, the enzyme diacylglycerol O-acyltransferase synthesizes triacylglycerol from diacylglycerol and a fatty acyl-CoA.